Pathway: Fructose and mannose metabolism - Candidatus Arthromitus sp. SFB-mouse-Yit
KEGG pathway asm00051
Organism: Candidatus Arthromitus sp. SFB-mouse-Yit (Prokaryotes > Bacteria > Clostridia > Neoarthromitus)
Derived from the reference map by orthology, which does not show that the pathway is active here.
Class: Metabolism > Carbohydrate metabolism

GDP-Man biosynthesis, Fru-6P => GDP-Man (module M01000, partly present)
1) D-Fructose 6-phosphate <=> D-Mannose 6-phosphate. D-Mannose 6-phosphate <=> D-Fructose 6-phosphate (R00772, EC 5.3.1.8). Catalysed by mannose-6-phosphate isomerase: manA (MOUSESFB_0245).
2) D-Mannose 6-phosphate <=> D-Mannose 1-phosphate. Reaction R01818. No gene is listed for this step.
3) D-Mannose 1-phosphate => GDP-mannose. GTP + D-Mannose 1-phosphate <=> Diphosphate + GDP-mannose (R00885, EC 2.7.7.13). Catalysed by mannose-1-phosphate guanylyltransferase: MOUSESFB_0054, manC (MOUSESFB_0302).

Further reactions
  D-Fructose 6-phosphate => D-Fructose 1,6-bisphosphate. ATP + D-Fructose 6-phosphate <=> ADP + D-Fructose 1,6-bisphosphate (R00756, EC 2.7.1.11). Catalysed by 6-phosphofructokinase 1: pfkA2 (MOUSESFB_0083); ATP-dependent phosphofructokinase / diphosphate-dependent phosphofructokinase: MOUSESFB_1144.
  D-Fructose 6-phosphate <=> D-Fructose 1,6-bisphosphate. Diphosphate + D-Fructose 6-phosphate <=> Orthophosphate + D-Fructose 1,6-bisphosphate (R00764, EC 2.7.1.90). Catalysed by ATP-dependent phosphofructokinase / diphosphate-dependent phosphofructokinase: MOUSESFB_1144.
  D-Fructose 1,6-bisphosphate <=> D-Glyceraldehyde 3-phosphate. D-Fructose 1,6-bisphosphate <=> Glycerone phosphate + D-Glyceraldehyde 3-phosphate (R01068, EC 4.1.2.13). Catalysed by fructose-bisphosphate aldolase, class II: fbaA (MOUSESFB_1223).
  D-Glyceraldehyde 3-phosphate <=> Glycerone phosphate (R01015, EC 5.3.1.1). Catalysed by triosephosphate isomerase (TIM): tpiA (MOUSESFB_0176).
  D-Fructose 1-phosphate <=> Glycerone phosphate + D-Glyceraldehyde (R02568, EC 4.1.2.13). Catalysed by fructose-bisphosphate aldolase, class II: fbaA.
  D-Fructose 1-phosphate => D-Fructose 1,6-bisphosphate. ATP + D-Fructose 1-phosphate <=> ADP + D-Fructose 1,6-bisphosphate (R13203, EC 2.7.1.56). Catalysed by 1-phosphofructokinase: MOUSESFB_0611.
  D-Fructose => D-Fructose 1-phosphate. Protein N(pi)-phospho-L-histidine + D-Fructose <=> Protein histidine + D-Fructose 1-phosphate (R03232, EC 2.7.1.202). Catalysed by fructose PTS system EIIBC or EIIC component: MOUSESFB_0610.
  D-Mannose => D-Mannose 6-phosphate. Protein N(pi)-phospho-L-histidine + D-Mannose <=> Protein histidine + D-Mannose 6-phosphate (R02630, EC 2.7.1.191). Catalysed by mannose PTS system EIIAB component: MOUSESFB_0321; mannose PTS system EIIC component: MOUSESFB_0322; mannose PTS system EIID component: manZ (MOUSESFB_0323).
  L-Rhamnulose => L-Rhamnulose 1-phosphate. ATP + L-Rhamnulose <=> ADP + L-Rhamnulose 1-phosphate (R03014, EC 2.7.1.5). Catalysed by rhamnulokinase: rhaB (MOUSESFB_0425).
  D-Allose 6-phosphate <=> D-Allulose 6-phosphate (R09030, EC 5.3.1.6). Catalysed by ribose 5-phosphate isomerase B: rpiB (MOUSESFB_0554).
  D-Mannitol 1-phosphate <=> D-Fructose 6-phosphate. D-Mannitol 1-phosphate + NAD+ <=> D-Fructose 6-phosphate + NADH + H+ (R00758, EC 1.1.1.17). Catalysed by mannitol-1-phosphate 5-dehydrogenase: mtlD (MOUSESFB_0192).
  Mannitol => D-Mannitol 1-phosphate. Protein N(pi)-phospho-L-histidine + Mannitol <=> Protein histidine + D-Mannitol 1-phosphate (R02704, EC 2.7.1.197). Catalysed by mannitol PTS system EIICBA or EIICB component: MOUSESFB_0190.
